Organism: Saccharomyces cerevisiae S288C
Source: YMDB

Reactions of these enzymes among the pathway's metabolites:
1. PA(10:0/14:1(11Z)) + Hydrogen Ion + Cytidine triphosphate => Pyrophosphate + CDP-DG(10:0/14:1(11Z)); enzyme: Phosphatidate cytidylyltransferase (CDS1), Phosphatidate cytidylyltransferase, mitochondrial (TAM41)
2. CDP-DG(10:0/14:1(11Z)) + Glycerol 3-phosphate => PGP(16:0/16:0) + Hydrogen Ion + Cytidine monophosphate; enzyme: CDP-diacylglycerol--glycerol-3-phosphate 3-phosphatidyltransferase (PGS1)
3. PGP(16:0/16:0) + water => phosphate + PG(16:0/16:0); enzyme: Phosphatidylglycerophosphatase GEP4, mitochondrial (GEP4)
4. PG(16:0/16:0) + CDP-DG(20:1(11Z)/26:1(9Z)) => Cytidine monophosphate + Hydrogen Ion + CL(10:0/14:1(11Z)/20:1(11Z)/26:1(9Z)); enzyme: Cardiolipin synthase (CRD1)
5. CL(10:0/14:1(11Z)/20:1(11Z)/26:1(9Z)) => 1-MLCL(0:0/16:0/16:0/16:0); enzyme: Cld1p (N1P9W4)
6. 2-MLCL(16:0/16:0/16:0/0:0) => CL(10:0/14:1(11Z)/20:1(11Z)/26:1(9Z)); enzyme: Taz1p (N1NWI7)

Proteins:
Probable 1-acyl-sn-glycerol-3-phosphate acyltransferase (SLC1, YDL052C, P33333); Glycerol-3-phosphate O-acyltransferase 1 (GPT1, YBL011W, P32784); Glycerol-3-phosphate O-acyltransferase 2 (GPT2, YKR067W, P36148); Lysophospholipid acyltransferase (ALE1, YOR175C, Q08548); CDP-diacylglycerol--glycerol-3-phosphate 3-phosphatidyltransferase (PGS1, YCL004W, P25578); Phosphatidate cytidylyltransferase (CDS1, YBR029C, P38221); Cardiolipin synthase (CRD1, YDL142C, Q07560); Lipase 5 (TGL5, YOR081C, Q12043); Lipase 4 (TGL4, YKR089C, P36165); Phosphatidylglycerophosphatase GEP4, mitochondrial (GEP4, YHR100C, P38812); Taz1p (N1NWI7); Cld1p (N1P9W4); Mitochondrial distribution and morphology protein 35 (MDM35, YKL053C-A, O60200); Mitochondrial distribution and morphology protein 10 (MDM10, YAL010C, P18409); Maintenance of mitochondrial morphology protein 1 (MMM1, YLL006W, P41800); Mitochondrial distribution and morphology protein 34 (MDM34, YGL219C, P53083); Phosphatidate cytidylyltransferase, mitochondrial (TAM41, YGR046W, P53230); Protein UPS1, mitochondrial (UPS1, YLR193C, Q05776); Lysophosphatidic acid:oleoyl-CoA acyltransferase 1 (LOA1, YPR139C, Q06508); Mitochondrial distribution and morphology protein 12 (MDM12, YOL009C, Q92328)

Metabolites:
Coenzyme A; Glycerol 3-phosphate; Pyrophosphate; LPA(16:0/0:0); Cytidine triphosphate; Palmityl-CoA; Dihydroxyacetone phosphate; Cytidine monophosphate; NADPH; NADP; hexadec-2-enoyl-CoA; palmitoyl-CoA; hydron; water; phosphate; PA(16:0/16:1(9Z)); CL(10:0/14:1(11Z)/20:1(11Z)/26:1(9Z)); 1-MLCL(0:0/16:0/16:0/16:0); 2-MLCL(16:0/16:0/16:0/0:0); CDP-DG(10:0/14:1(11Z)); CDP-DG(20:1(11Z)/26:1(9Z)); PA(10:0/14:1(11Z)); PGP(16:0/16:0); PG(16:0/16:0); Glycerone phosphate

Pathway: Cardiolipin Biosynthesis CL(10:0/14:1(11Z)/20:1(11Z)/26:1(9Z)) (PW004452)